Galactose Degradation/Leloir Pathway (SMP0428879)

Organism: Rudanella lutea DSM 19387
Category: Metabolite Pathway / Metabolic
Propagated by homology from SMP0000903

Description:
The degradation of galactose, also known as Leloir pathway, requires 3 main enzymes once Beta-D-galactose has been converted to galactose through an Aldose-1-epimerase. These are: galactokinase , galactose-1-phosphate uridylyltransferase and UDP-glucose 4-epimerase. Beta-D-galactose can be uptaken from the environment through a galactose proton symporter. It can also be produced by lactose degradation involving a lactose permease to uptake lactose from the environment and a beta-galactosidase to turn lactose into Beta-D-galactose. Galactose is degraded through the following process: Beta-D-galactose is introduced into the cytoplasm through a galactose proton symporter, or it can be synthesized from an alpha lactose that is introduced into the cytoplasm through a lactose permease. Alpha lactose interacts with water through a beta-galactosidase resulting in a beta-D-glucose and beta-D-galactose. Beta-D-galactose is isomerized into D-galactose. D-Galactose undergoes phosphorylation through a galactokinase, hence producing galactose 1 phosphate. On the other side of the pathway, a gluose-1-phosphate (product of the interaction of alpha-D-glucose 6-phosphate with a phosphoglucomutase resulting in a alpha-D-glucose-1-phosphate, an isomer of Glucose 1-phosphate, or an isomer of Beta-D-glucose 1-phosphate) interacts with UTP and a hydrogen ion in order to produce a uridine diphosphate glucose. This is followed by the interaction of galactose-1-phosphate with an established amount of uridine diphosphate glucose through a galactose-1-phosphate uridylyltransferase, which in turn output a glucose-1-phosphate and a uridine diphosphate galactose. The glucose -1-phosphate is transformed into a uridine diphosphate glucose through UTP--glucose-1-phosphate uridylyltransferase. The product, uridine diphosphate glucose, can undergo a reversible reaction in which it can be turned into uridine diphosphategalactose through an UDP-glucose 4-epimerase, and so the cycle can keep going as long as more lactose or galactose is imported into the cell.